streptomycin biosynthesis in an organism or community that the file does not name
Subsystem of L_lactis_3A (DriesClose/Validation-PaRMMoSaHN), a genome-scale metabolic model of an organism or community that the file does not name. It holds 5 reactions and 1 gene.

1. alpha-D-Glucose 1-phosphate 1,6-phosphomutase, EC 5.4.2.2, 2.7.5.1
   Glucose-1-phosphate <-> D-glucose-6-phosphate  (cytosol)

2. D-Ribose 1,5-phosphomutase, EC 5.4.2.7, 2.7.5.6
   Ribose 1-phosphate <-> ribose-5-phosphate  (cytosol)
   Genes: EABAIN_05320

3. alpha-D-Hexose 1-phosphate 1,6-phosphomutase, EC 5.4.2.2, 2.7.5.1
   alpha-D-Hexose 1-phosphate <-> alpha-D-Hexose 6-phosphate  (cytosol)

4. alpha-D-glucose 1,6-phosphomutase, EC 5.4.2.2, 2.7.5.1
   Glucose-1-phosphate <-> beta-D-Glucose 6-phosphate  (cytosol)

5. D-Ribose 1,5-phosphomutase, EC 5.4.2.7, 2.7.5.6
   Ribose 1-phosphate <-> alpha-D-Ribose 5-phosphate  (cytosol)
   Genes: EABAIN_05320